Pathway: Fatty acid metabolism - Microbulbifer spongiae
KEGG pathway mspn01212
Organism: Microbulbifer spongiae (Prokaryotes > Bacteria > other Gammaproteobacteria > Microbulbifer)
Genes are placed on KEGG's reference pathway by orthology. The organism may not use every step.
Only part of this genome's gene assignments is listed here.
Class: Pathway map

beta-Oxidation (module M00087, complete in this genome):
1) Palmitoyl-CoA => trans-Hexadec-2-enoyl-CoA. Reaction R01279.
2) trans-Hexadec-2-enoyl-CoA <=> (S)-3-Hydroxyhexadecanoyl-CoA. (S)-3-Hydroxyhexadecanoyl-CoA <=> trans-Hexadec-2-enoyl-CoA + H2O (R04738, EC 4.2.1.17). Catalysed by 3-hydroxyacyl-CoA dehydrogenase / enoyl-CoA hydratase / 3-hydroxybutyryl-CoA epimerase / enoyl-CoA isomerase: fadB (M8T91_05300).
3) (S)-3-Hydroxyhexadecanoyl-CoA <=> 3-Oxopalmitoyl-CoA. (S)-3-Hydroxyhexadecanoyl-CoA + NAD+ <=> 3-Oxopalmitoyl-CoA + NADH + H+ (R04737, EC 1.1.1.35). Catalysed by 3-hydroxyacyl-CoA dehydrogenase / enoyl-CoA hydratase / 3-hydroxybutyryl-CoA epimerase / enoyl-CoA isomerase: fadB.
4) 3-Oxopalmitoyl-CoA <=> Tetradecanoyl-CoA + Acetyl-CoA. Tetradecanoyl-CoA + Acetyl-CoA <=> CoA + 3-Oxopalmitoyl-CoA (R03991, EC 2.3.1.16). Catalysed by acetyl-CoA acyltransferase: M8T91_14110.
5) Tetradecanoyl-CoA => trans-Tetradec-2-enoyl-CoA. Reaction R03990.
6) trans-Tetradec-2-enoyl-CoA <=> (S)-3-Hydroxytetradecanoyl-CoA. (S)-3-Hydroxytetradecanoyl-CoA <=> trans-Tetradec-2-enoyl-CoA + H2O (R04740, EC 4.2.1.17). Catalysed by 3-hydroxyacyl-CoA dehydrogenase / enoyl-CoA hydratase / 3-hydroxybutyryl-CoA epimerase / enoyl-CoA isomerase: fadB.
7) (S)-3-Hydroxytetradecanoyl-CoA <=> 3-Oxotetradecanoyl-CoA. (S)-3-Hydroxytetradecanoyl-CoA + NAD+ <=> 3-Oxotetradecanoyl-CoA + NADH (R04739, EC 1.1.1.35). Catalysed by 3-hydroxyacyl-CoA dehydrogenase / enoyl-CoA hydratase / 3-hydroxybutyryl-CoA epimerase / enoyl-CoA isomerase: fadB.
8) 3-Oxotetradecanoyl-CoA <=> Lauroyl-CoA + Acetyl-CoA. Lauroyl-CoA + Acetyl-CoA <=> CoA + 3-Oxotetradecanoyl-CoA (R03858, EC 2.3.1.16). Catalysed by acetyl-CoA acyltransferase: M8T91_14110.
9) Lauroyl-CoA => 2-trans-Dodecenoyl-CoA. Reaction R03857.
10) 2-trans-Dodecenoyl-CoA <=> (S)-3-Hydroxydodecanoyl-CoA. (S)-3-Hydroxydodecanoyl-CoA <=> 2-trans-Dodecenoyl-CoA + H2O (R04170, EC 4.2.1.17). Catalysed by 3-hydroxyacyl-CoA dehydrogenase / enoyl-CoA hydratase / 3-hydroxybutyryl-CoA epimerase / enoyl-CoA isomerase: fadB.
11) (S)-3-Hydroxydodecanoyl-CoA <=> 3-Oxododecanoyl-CoA. (S)-3-Hydroxydodecanoyl-CoA + NAD+ <=> 3-Oxododecanoyl-CoA + NADH + H+ (R04741, EC 1.1.1.35). Catalysed by 3-hydroxyacyl-CoA dehydrogenase / enoyl-CoA hydratase / 3-hydroxybutyryl-CoA epimerase / enoyl-CoA isomerase: fadB.
12) 3-Oxododecanoyl-CoA <=> Decanoyl-CoA + Acetyl-CoA. Decanoyl-CoA + Acetyl-CoA <=> CoA + 3-Oxododecanoyl-CoA (R04742, EC 2.3.1.16). Catalysed by acetyl-CoA acyltransferase: M8T91_14110.
13) Decanoyl-CoA => trans-Dec-2-enoyl-CoA. Reaction R04754.
14) trans-Dec-2-enoyl-CoA <=> (S)-Hydroxydecanoyl-CoA. (S)-Hydroxydecanoyl-CoA <=> trans-Dec-2-enoyl-CoA + H2O (R04744, EC 4.2.1.17). Catalysed by 3-hydroxyacyl-CoA dehydrogenase / enoyl-CoA hydratase / 3-hydroxybutyryl-CoA epimerase / enoyl-CoA isomerase: fadB.
15) (S)-Hydroxydecanoyl-CoA <=> 3-Oxodecanoyl-CoA. Reaction R04743.
16) 3-Oxodecanoyl-CoA <=> Octanoyl-CoA + Acetyl-CoA. Octanoyl-CoA + Acetyl-CoA <=> CoA + 3-Oxodecanoyl-CoA (R03778, EC 2.3.1.16). Catalysed by acetyl-CoA acyltransferase: M8T91_14110.
17) Octanoyl-CoA => trans-Oct-2-enoyl-CoA. Reaction R03777.
18) trans-Oct-2-enoyl-CoA <=> (S)-3-Hydroxyoctanoyl-CoA. (S)-3-Hydroxyoctanoyl-CoA <=> trans-Oct-2-enoyl-CoA + H2O (R04746, EC 4.2.1.17). Catalysed by 3-hydroxyacyl-CoA dehydrogenase / enoyl-CoA hydratase / 3-hydroxybutyryl-CoA epimerase / enoyl-CoA isomerase: fadB.
19) (S)-3-Hydroxyoctanoyl-CoA <=> 3-Oxooctanoyl-CoA. (S)-3-Hydroxyoctanoyl-CoA + NAD+ <=> 3-Oxooctanoyl-CoA + NADH + H+ (R04745, EC 1.1.1.35). Catalysed by 3-hydroxyacyl-CoA dehydrogenase / enoyl-CoA hydratase / 3-hydroxybutyryl-CoA epimerase / enoyl-CoA isomerase: fadB.
20) 3-Oxooctanoyl-CoA <=> Hexanoyl-CoA + Acetyl-CoA. Hexanoyl-CoA + Acetyl-CoA <=> CoA + 3-Oxooctanoyl-CoA (R04747, EC 2.3.1.16). Catalysed by acetyl-CoA acyltransferase: M8T91_14110.
21) Hexanoyl-CoA => trans-Hex-2-enoyl-CoA. Reaction R04751.
22) trans-Hex-2-enoyl-CoA <=> (S)-Hydroxyhexanoyl-CoA. (S)-Hydroxyhexanoyl-CoA <=> trans-Hex-2-enoyl-CoA + H2O (R04749, EC 4.2.1.17). Catalysed by 3-hydroxyacyl-CoA dehydrogenase / enoyl-CoA hydratase / 3-hydroxybutyryl-CoA epimerase / enoyl-CoA isomerase: fadB.
23) (S)-Hydroxyhexanoyl-CoA <=> 3-Oxohexanoyl-CoA. (S)-Hydroxyhexanoyl-CoA + NAD+ <=> 3-Oxohexanoyl-CoA + NADH + H+ (R04748, EC 1.1.1.35). Catalysed by 3-hydroxyacyl-CoA dehydrogenase / enoyl-CoA hydratase / 3-hydroxybutyryl-CoA epimerase / enoyl-CoA isomerase: fadB.
24) 3-Oxohexanoyl-CoA <=> Butanoyl-CoA + Acetyl-CoA. Acetyl-CoA + Butanoyl-CoA <=> CoA + 3-Oxohexanoyl-CoA (R01177, EC 2.3.1.16). Catalysed by acetyl-CoA acyltransferase: M8T91_14110.
25) Butanoyl-CoA <=> Crotonoyl-CoA. Reaction R01175.
26) Crotonoyl-CoA <=> (S)-3-Hydroxybutanoyl-CoA. (S)-3-Hydroxybutanoyl-CoA <=> Crotonoyl-CoA + H2O (R03026, EC 4.2.1.17). Catalysed by 3-hydroxyacyl-CoA dehydrogenase / enoyl-CoA hydratase / 3-hydroxybutyryl-CoA epimerase / enoyl-CoA isomerase: fadB.
27) (S)-3-Hydroxybutanoyl-CoA <=> Acetoacetyl-CoA. (S)-3-Hydroxybutanoyl-CoA + NAD+ <=> Acetoacetyl-CoA + NADH + H+ (R01975, EC 1.1.1.35). Catalysed by 3-hydroxyacyl-CoA dehydrogenase / enoyl-CoA hydratase / 3-hydroxybutyryl-CoA epimerase / enoyl-CoA isomerase: fadB.
28) Acetoacetyl-CoA <=> Acetyl-CoA. 2 Acetyl-CoA <=> CoA + Acetoacetyl-CoA (R00238, EC 2.3.1.16). Catalysed by acetyl-CoA acyltransferase: M8T91_14110.

Fatty acid biosynthesis, elongation (module M00083, complete in this genome):
1) Acetyl-[acyl-carrier protein] + Malonyl-[acyl-carrier protein] => Acetoacetyl-[acp]. Reaction R04355.
2) Acetoacetyl-[acp] => (3R)-3-Hydroxybutanoyl-[acyl-carrier protein]. (3R)-3-Hydroxybutanoyl-[acyl-carrier protein] + NADP+ <=> Acetoacetyl-[acp] + NADPH + H+ (R04533, EC 1.1.1.100). Catalysed by 3-oxoacyl-[acyl-carrier protein] reductase: fabG (M8T91_00495), fabG (M8T91_11285).
3) (3R)-3-Hydroxybutanoyl-[acyl-carrier protein] => But-2-enoyl-[acyl-carrier protein]. (3R)-3-Hydroxybutanoyl-[acyl-carrier protein] <=> But-2-enoyl-[acyl-carrier protein] + H2O (R04428, EC 4.2.1.59). Catalysed by 3-hydroxyacyl-[acyl-carrier protein] dehydratase / trans-2-decenoyl-[acyl-carrier protein] isomerase: fabA (M8T91_15755); 3-hydroxyacyl-[acyl-carrier-protein] dehydratase: fabZ (M8T91_07345).
4) But-2-enoyl-[acyl-carrier protein] => Butyryl-[acp]. Reaction R04429 or R04430.
5) Butyryl-[acp] + Malonyl-[acyl-carrier protein] => 3-Oxohexanoyl-[acp]. Reaction R04952.
6) 3-Oxohexanoyl-[acp] => (3R)-3-Hydroxyhexanoyl-[acyl-carrier protein]. (3R)-3-Hydroxyhexanoyl-[acyl-carrier protein] + NADP+ <=> 3-Oxohexanoyl-[acp] + NADPH + H+ (R04953, EC 1.1.1.100). Catalysed by 3-oxoacyl-[acyl-carrier protein] reductase: fabG.
7) (3R)-3-Hydroxyhexanoyl-[acyl-carrier protein] => trans-Hex-2-enoyl-[acp]. (3R)-3-Hydroxyhexanoyl-[acyl-carrier protein] <=> trans-Hex-2-enoyl-[acp] + H2O (R04954, EC 4.2.1.59). Catalysed by 3-hydroxyacyl-[acyl-carrier protein] dehydratase / trans-2-decenoyl-[acyl-carrier protein] isomerase: fabA; 3-hydroxyacyl-[acyl-carrier-protein] dehydratase: fabZ.
8) trans-Hex-2-enoyl-[acp] => Hexanoyl-[acp]. Reaction R04955 or R04956.
9) Hexanoyl-[acp] + Malonyl-[acyl-carrier protein] => 3-Oxooctanoyl-[acp]. Reaction R04957.
10) 3-Oxooctanoyl-[acp] => (3R)-3-Hydroxyoctanoyl-[acyl-carrier protein]. (3R)-3-Hydroxyoctanoyl-[acyl-carrier protein] + NADP+ <=> 3-Oxooctanoyl-[acp] + NADPH + H+ (R04536, EC 1.1.1.100). Catalysed by 3-oxoacyl-[acyl-carrier protein] reductase: fabG.
11) (3R)-3-Hydroxyoctanoyl-[acyl-carrier protein] => trans-Oct-2-enoyl-[acp]. (3R)-3-Hydroxyoctanoyl-[acyl-carrier protein] <=> trans-Oct-2-enoyl-[acp] + H2O (R04537, EC 4.2.1.59). Catalysed by 3-hydroxyacyl-[acyl-carrier protein] dehydratase / trans-2-decenoyl-[acyl-carrier protein] isomerase: fabA; 3-hydroxyacyl-[acyl-carrier-protein] dehydratase: fabZ.
12) trans-Oct-2-enoyl-[acp] => Octanoyl-[acp]. Reaction R04958 or R04959.
13) Octanoyl-[acp] + Malonyl-[acyl-carrier protein] => 3-Oxodecanoyl-[acp]. Reaction R04960.
14) 3-Oxodecanoyl-[acp] => (3R)-3-Hydroxydecanoyl-[acyl-carrier protein]. (3R)-3-Hydroxydecanoyl-[acyl-carrier protein] + NADP+ <=> 3-Oxodecanoyl-[acp] + NADPH (R04534, EC 1.1.1.100). Catalysed by 3-oxoacyl-[acyl-carrier protein] reductase: fabG.
15) (3R)-3-Hydroxydecanoyl-[acyl-carrier protein] => trans-Dec-2-enoyl-[acp]. (3R)-3-Hydroxydecanoyl-[acyl-carrier protein] <=> trans-Dec-2-enoyl-[acp] + H2O (R04535, EC 4.2.1.59). Catalysed by 3-hydroxyacyl-[acyl-carrier protein] dehydratase / trans-2-decenoyl-[acyl-carrier protein] isomerase: fabA; 3-hydroxyacyl-[acyl-carrier-protein] dehydratase: fabZ.
16) trans-Dec-2-enoyl-[acp] => Decanoyl-[acp]. Reaction R04961 or R04962.
17) Decanoyl-[acp] + Malonyl-[acyl-carrier protein] => 3-Oxododecanoyl-[acp]. Reaction R04963.
18) 3-Oxododecanoyl-[acp] => (3R)-3-Hydroxydodecanoyl-[acyl-carrier protein]. (3R)-3-Hydroxydodecanoyl-[acyl-carrier protein] + NADP+ <=> 3-Oxododecanoyl-[acp] + NADPH + H+ (R04964, EC 1.1.1.100). Catalysed by 3-oxoacyl-[acyl-carrier protein] reductase: fabG.
19) (3R)-3-Hydroxydodecanoyl-[acyl-carrier protein] => trans-Dodec-2-enoyl-[acp]. (3R)-3-Hydroxydodecanoyl-[acyl-carrier protein] <=> trans-Dodec-2-enoyl-[acp] + H2O (R04965, EC 4.2.1.59). Catalysed by 3-hydroxyacyl-[acyl-carrier protein] dehydratase / trans-2-decenoyl-[acyl-carrier protein] isomerase: fabA; 3-hydroxyacyl-[acyl-carrier-protein] dehydratase: fabZ.
20) trans-Dodec-2-enoyl-[acp] => Dodecanoyl-[acyl-carrier protein]. Reaction R04724 or R04725.
21) Dodecanoyl-[acyl-carrier protein] + Malonyl-[acyl-carrier protein] => 3-Oxotetradecanoyl-[acp]. Reaction R04726.
22) 3-Oxotetradecanoyl-[acp] => (3R)-3-Hydroxytetradecanoyl-[acyl-carrier protein]. (3R)-3-Hydroxytetradecanoyl-[acyl-carrier protein] + NADP+ <=> 3-Oxotetradecanoyl-[acp] + NADPH + H+ (R04566, EC 1.1.1.100). Catalysed by 3-oxoacyl-[acyl-carrier protein] reductase: fabG.
23) (3R)-3-Hydroxytetradecanoyl-[acyl-carrier protein] => trans-Tetradec-2-enoyl-[acp]. (3R)-3-Hydroxytetradecanoyl-[acyl-carrier protein] <=> trans-Tetradec-2-enoyl-[acp] + H2O (R04568, EC 4.2.1.59). Catalysed by 3-hydroxyacyl-[acyl-carrier protein] dehydratase / trans-2-decenoyl-[acyl-carrier protein] isomerase: fabA; 3-hydroxyacyl-[acyl-carrier-protein] dehydratase: fabZ.
24) trans-Tetradec-2-enoyl-[acp] => Tetradecanoyl-[acp]. Reaction R04966 or R04967.
25) Tetradecanoyl-[acp] + Malonyl-[acyl-carrier protein] => 3-Oxohexadecanoyl-[acp]. Reaction R04968.
26) 3-Oxohexadecanoyl-[acp] => (3R)-3-Hydroxypalmitoyl-[acyl-carrier protein]. (3R)-3-Hydroxypalmitoyl-[acyl-carrier protein] + NADP+ <=> 3-Oxohexadecanoyl-[acp] + NADPH + H+ (R04543, EC 1.1.1.100). Catalysed by 3-oxoacyl-[acyl-carrier protein] reductase: fabG.
27) (3R)-3-Hydroxypalmitoyl-[acyl-carrier protein] => trans-Hexadec-2-enoyl-[acp]. (3R)-3-Hydroxypalmitoyl-[acyl-carrier protein] <=> trans-Hexadec-2-enoyl-[acp] + H2O (R04544, EC 4.2.1.59). Catalysed by 3-hydroxyacyl-[acyl-carrier protein] dehydratase / trans-2-decenoyl-[acyl-carrier protein] isomerase: fabA; 3-hydroxyacyl-[acyl-carrier-protein] dehydratase: fabZ.
28) trans-Hexadec-2-enoyl-[acp] => Hexadecanoyl-[acp]. Reaction R04969 or R04970.

Further reactions:
- Acetyl-CoA => Malonyl-CoA. ATP + Acetyl-CoA + HCO3- <=> ADP + Orthophosphate + Malonyl-CoA (R00742, EC 6.4.1.2). Catalysed by acetyl-CoA carboxylase, biotin carboxylase subunit: accC (M8T91_16255); acetyl-CoA carboxylase carboxyl transferase subunit beta: accD (M8T91_05115); acetyl-CoA carboxylase biotin carboxyl carrier protein: accB (M8T91_16250).
- Malonyl-CoA => Malonyl-[acyl-carrier protein]. Malonyl-CoA + Acyl-carrier protein <=> CoA + Malonyl-[acyl-carrier protein] (R01626, EC 2.3.1.39). Catalysed by [acyl-carrier-protein] S-malonyltransferase: fabD (M8T91_11290).
- 3-Oxostearoyl-[acp] => (3R)-3-Hydroxyoctadecanoyl-[acyl-carrier protein]. 3-Oxostearoyl-[acp] + NADPH + H+ <=> (3R)-3-Hydroxyoctadecanoyl-[acyl-carrier protein] + NADP+ (R07763, EC 1.1.1.100). Catalysed by 3-oxoacyl-[acyl-carrier protein] reductase: fabG.
- (3R)-3-Hydroxyoctadecanoyl-[acyl-carrier protein] => (2E)-Octadecenoyl-[acp]. (3R)-3-Hydroxyoctadecanoyl-[acyl-carrier protein] <=> (2E)-Octadecenoyl-[acp] + H2O (R07764, EC 2.3.1.-, 4.2.1.-). Catalysed by 3-hydroxyacyl-[acyl-carrier-protein] dehydratase: fabZ.

Modules complete in this genome:
- Fatty acid biosynthesis, elongation (M00083)
- beta-Oxidation (M00087)
